Cardiolipin Biosynthesis CL(11:0/i-13:0/i-14:0/17:0) (SMP0187398)

Organism: Homo sapiens
Category: Metabolite Pathway / Metabolic

Summary
Cardiolipin (CL) is an important component of the inner mitochondrial membrane where it constitutes about 20% of the total lipid composition. It is essential for the optimal function of numerous enzymes that are involved in mitochondrial energy metabolism (Wikipedia). Cardiolipin biosynthesis occurs mainly in the mitochondria, but there also exists an alternative synthesis route for CDP-diacylglycerol that takes place in the endoplasmic reticulum. This second route may supplement this pathway. All membrane-localized enzymes are coloured dark green in the image. First, dihydroxyacetone phosphate (or glycerone phosphate) from glycolysis is used by the cytosolic enzyme glycerol-3-phosphate dehydrogenase [NAD(+)] to synthesize sn-glycerol 3-phosphate. Second, the mitochondrial outer membrane enzyme glycerol-3-phosphate acyltransferase esterifies an acyl-group to the sn-1 position of sn-glycerol 3-phosphate to form 1-acyl-sn-glycerol 3-phosphate (lysophosphatidic acid or LPA). Third, the enzyme 1-acyl-sn-glycerol-3-phosphate acyltransferase converts LPA into phosphatidic acid (PA or 1,2-diacyl-sn-glycerol 3-phosphate) by esterifying an acyl-group to the sn-2 position of the glycerol backbone. PA is then transferred to the inner mitochondrial membrane to continue cardiolipin synthesis. Fourth, magnesium-dependent phosphatidate cytidylyltransferase catalyzes the conversion of PA into CDP-diacylglycerol. Fifth, CDP-diacylglycerol--glycerol-3-phosphate 3-phosphatidyltransferase synthesizes phosphatidylglycerophosphate (PGP). Sixth, phosphatidylglycerophosphatase and protein-tyrosine phosphatase dephosphorylates PGP to form phosphatidylglycerol (PG). Last, cardiolipin synthase catalyzes the synthesis of cardiolipin by transferring a phosphatidyl group from a second CDP-diacylglycerol to PG. It requires a divalent metal cation cofactor.

Proteins
Glycerol-3-phosphate dehydrogenase [NAD(+)], cytoplasmic (GPD1, P21695); 1-Acyl-sn-glycerol-3-phosphate acyltransferase epsilon (AGPAT5, Q9NUQ2); Phosphatidate cytidylyltransferase 2 (CDS2, O95674); CDP-diacylglycerol--glycerol-3-phosphate 3-phosphatidyltransferase, mitochondrial (PGS1, Q32NB8); Phosphatidylglycerophosphatase and protein-tyrosine phosphatase 1 (PTPMT1, Q8WUK0); Cardiolipin synthase (CRLS1, Q9UJA2); Glycerol-3-phosphate acyltransferase

Genes in the diagram
GPAM

Metabolites
Coenzyme A; Cytidine monophosphate; Cytidine triphosphate; Dihydroxyacetone phosphate; Glycerol 3-phosphate; Hydrogen Ion; Isotridecanoyl-CoA; NAD; NADH; PG(16:0/16:0); Phosphate; Pyrophosphate; Undecanoyl-CoA; Water

Reactions among these elements
1. Dihydroxyacetone phosphate + NADH => Glycerol 3-phosphate + NAD; enzyme: Glycerol-3-phosphate dehydrogenase [NAD(+)], cytoplasmic (GPD1)

References
PMID 16678169, PMID 21173190, PMID 22409430, PMID 18238778, PMID 24549054, PMID 7772607, PMID 14702039, PMID 17974005